mbry_add_from_modelseeddrf_1 (xinlia/BuildGEM): Sphingolipid metabolism
Organism: an organism or community that the file does not name
4 reactions.
The model file names no subsystems; reactions are grouped by the subsystem or pathway that their identifiers have in BiGG, VMH, KEGG or MetaCyc, so a group may be only a fragment of its pathway.

- Dihydroceramide + O2 + AH2 -> Ceramide + 2 H2O + A in the cytosol. rxn07109 (EC 1.14.-.-), no gene assigned.
- UDP-glucose + Ceramide -> Glucocerebroside + UDP in the cytosol. UDPglucose:N-acylsphingosine D-glucosyltransferase (EC 2.4.1.80), no gene assigned.
- NADPH + O2 + H+ + Dihydroceramide -> Ceramide II + H2O + NADP in the cytosol. Dihydroceramide, NADPH: oxygen oxidoreductase (4-hydroxylating), no gene assigned.
- Sphinganine + NADPH + O2 + H+ -> Phytosphingosine + H2O + NADP in the cytosol. Sphinganine, NADPH: oxygen oxidoreductase (4-hydroxylating) (EC 1.14.-.-, 1.14.13.169), no gene assigned.